One subsystem of Path2Models BMID000000142410, a genome-scale metabolic model of Corynebacterium glutamicum (strain ATCC 13032 / K051): 16 reactions and 16 genes.
The model assigns no subsystems; reactions are grouped by the KEGG pathway of their KEGG reaction, so a group may be only a fragment of its pathway. Arrows are two-way because the pipeline did not curate directions.

1. succinyl-CoA:acetoacetate CoA-transferase, EC 2.8.3.5
   acetoacetate + succinyl-CoA(5-) <=> acetoacetyl-CoA(4-) + succinate(2-)  (intracellular)
   Genes: WA5_2306 or WA5_2307

2. Acetyl-CoA:acetyl-CoA C-acetyltransferase, EC 2.3.1.16, 2.3.1.9
   CoA + acetoacetyl-CoA(4-) <=> 2 acetyl-CoA(4-)  (intracellular)
   Genes: WA5_2309

3. (R)-Methylmalonyl-CoA CoA-carbonylmutase, EC 5.4.99.2
   succinyl-CoA(5-) <=> (R)-methylmalonyl-CoA(5-)  (intracellular)
   Genes: WA5_1471 or WA5_1472

4. Methylmalonyl-CoA epimerase, EC 5.1.99.1
   (R)-methylmalonyl-CoA(5-) <=> (S)-methylmalonyl-CoA(5-)  (intracellular)
   Genes: WA5_1170

5. Propanoyl-CoA:carbon-dioxide ligase (ADP-forming), EC 6.4.1.3
   H(+) + (S)-methylmalonyl-CoA(5-) + ADP + phosphate <=> ATP + bicarbonate + propionyl-CoA(4-)  (intracellular)
   Genes: WA5_0677 or WA5_0678

6. (S)-Methylmalonate semialdehyde:NAD+ oxidoreductase (CoA-propanoylating), EC 1.2.1.27
   CoA + NAD(+) + (S)-methylmalonate semialdehyde <=> NADH(2-) + CO(2) + propionyl-CoA(4-)  (intracellular)
   Genes: WA5_0157 or WA5_0521

7. R07603, EC 1.2.4.4
   2 H(+) + (S)-3-methyl-2-oxovalerate + Thiamine diphosphate <=> CO(2) + 2-Methyl-1-hydroxybutyl-TPP  (intracellular)
   Genes: WA5_0355 or WA5_0658

8. R07604, EC 1.2.4.4
   H(+) + [Dihydrolipoyllysine-residue (2-methylpropanoyl)transferase] S-(2-methylbutanoyl)dihydrolipoyllysine + Thiamine diphosphate <=> 2-Methyl-1-hydroxybutyl-TPP + Enzyme N6-(lipoyl)lysine  (intracellular)
   Genes: WA5_0355 or WA5_0658

9. enzyme N6-(dihydrolipoyl)lysine:NAD+ oxidoreductase, EC 1.8.1.4
   H(+) + NADH(2-) + Enzyme N6-(lipoyl)lysine <=> dihydrolipoylprotein + NAD(+)  (intracellular)
   Genes: WA5_0355 or WA5_0658 or WA5_2126 or WA5_2167

10. (S)-2-methylbutanoyl-CoA:enzyme N6-(dihydrolipoyl)lysine S-(2-methylbutanoyl)transferase, EC 2.3.1.168
   dihydrolipoylprotein + 2-methylbutanoyl-CoA <=> CoA + [Dihydrolipoyllysine-residue (2-methylpropanoyl)transferase] S-(2-methylbutanoyl)dihydrolipoyllysine  (intracellular)
   Genes: WA5_0355 or WA5_0658

11. L-leucine:NAD+ oxidoreductase (deaminating), EC 1.4.1.9
   H(+) + NADH(2-) + NH4(+) + 4-methyl-2-oxopentanoate <=> L-leucine zwitterion + H2O + NAD(+)  (intracellular)
   Genes: WA5_2123

12. L-Leucine:2-oxoglutarate aminotransferase, EC 2.6.1.42, 2.6.1.6, 2.6.1.67
   4-methyl-2-oxopentanoate + L-glutamate <=> L-leucine zwitterion + 2-oxoglutarate  (intracellular)
   Genes: WA5_2123

13. L-Valine:2-oxoglutarate aminotransferase, EC 2.6.1.42, 2.6.1.6
   3-methyl-2-oxobutanoate + L-glutamate <=> L-valine zwitterion + 2-oxoglutarate  (intracellular)
   Genes: WA5_2123 or WA5_2747

14. L-Isoleucine:2-oxoglutarate aminotransferase, EC 2.6.1.42, 2.6.1.67
   2-oxoglutarate + L-isoleucine zwitterion <=> (S)-3-methyl-2-oxovalerate + L-glutamate  (intracellular)
   Genes: WA5_2123

15. L-Isoleucine:oxygen oxidoreductase (deaminating), EC 1.4.3.2
   H2O + L-isoleucine zwitterion + dioxygen <=> NH4(+) + hydrogen peroxide + (S)-3-methyl-2-oxovalerate  (intracellular)
   Genes: WA5_2123

16. L-Valine:NAD+ oxidoreductase(deaminating), EC 1.4.1.23, 1.4.1.9
   H(+) + NADH(2-) + NH4(+) + 3-methyl-2-oxobutanoate <=> L-valine zwitterion + H2O + NAD(+)  (intracellular)
   Genes: WA5_2123 or WA5_2747

Subsystem: Valine, leucine and isoleucine degradation